indole-3-acetate biosynthesis VI (bacteria) in Hyphomicrobium nitrativorans
Subsystem of Hyphomicrobium-nitrativorans (paromita98/RECONSTRUCTION-OF-GENOME-SCALE-METABOLIC-MODEL), a genome-scale metabolic model of Hyphomicrobium nitrativorans. It holds 3 reactions and 1 gene.

1. L-Tryptophan:2-oxoglutarate aminotransferase, EC 2.6.1.1, 2.6.1.57, 2.6.1.27
   2-Oxoglutarate + L-Tryptophan <=> L-Glutamate + Indolepyruvate  (cytosol)
   Genes: NC_022997_1_1912872_1914077
   KEGG R00684; MetaNetX MNXR104947

2. 5-Hydroxy-L-tryptophan:2-oxoglutarate aminotransferase, EC 2.6.1.1, 2.6.1.57, 2.6.1.27
   2-Oxoglutarate + 5-Hydroxy-L-tryptophan <=> L-Glutamate + 5-Hydroxyindolepyruvate  (cytosol)
   Genes: NC_022997_1_1912872_1914077
   MetaNetX MNXR107675

3. 3-(indol-3-yl)pyruvate carboxy-lyase [(2-indol-3-yl)acetaldehyde-forming], EC 4.1.1.43
   H+ + Indolepyruvate => CO2 + Indoleacetaldehyde  (cytosol)
   KEGG R01974; MetaNetX MNXR100837